Lactobacillus fermentum strain DSM 20055 (Tjmoutinho/Lactobacillus): Fatty Acid Degradation
Organism: Limosilactobacillus fermentum
3 reactions and 11 genes.
The model file names no subsystems; reactions are grouped by the subsystem or pathway that their identifiers have in BiGG, VMH, KEGG or MetaCyc, so a group may be only a fragment of its pathway.

- NAD + (S)-3-Hydroxybutyryl-CoA <=> NADH + H+ + Acetoacetyl-CoA in the cytosol. (S)-3-Hydroxybutanoyl-CoA:NAD+ oxidoreductase (EC 1.1.1.211, 1.1.1.35), encoded by 1613__SBML_DOT(SBML_DOT__peg_._1123 or 1613__SBML_DOT(SBML_DOT__peg_._1123.
- 2 Acetyl-CoA <=> CoA + Acetoacetyl-CoA in the cytosol. Acetyl-CoA:acetyl-CoA C-acetyltransferase (EC 2.3.1.9), encoded by 1613__SBML_DOT(SBML_DOT__peg_._1132 or 1613__SBML_DOT(SBML_DOT__peg_._1132.
- NAD + 1-Alcohol <=> NADH + H+ + RCHO in the cytosol. primary_alcohol:NAD+ oxidoreductase (EC 1.1.1.1, 1.1.1.71), encoded by 1613__SBML_DOT(SBML_DOT__peg_._1334 or 1613__SBML_DOT(SBML_DOT__peg_._1489 or 1613__SBML_DOT(SBML_DOT__peg_._1775 or 1613__SBML_DOT(SBML_DOT__peg_._351 or 1613__SBML_DOT(SBML_DOT__peg_._802 or 1613__SBML_DOT(SBML_DOT__peg_._816 or 1613__SBML_DOT(SBML_DOT__peg_._817 or 1613__SBML_DOT(SBML_DOT__peg_._96.